A KEGG organism pathway
Organism: Treponema pallidum subsp. pertenue SamoaD (Prokaryotes > Bacteria > Spirochaetota > Treponema)
Genes are placed on KEGG's reference pathway by orthology. The organism may not use every step.

[Reaction sequence 1]
1. UDP => dUDP. dUDP + Thioredoxin disulfide + H2O <=> Thioredoxin + UDP (R02018, EC 1.17.4.1). Catalysed by ribonucleoside-diphosphate reductase alpha chain: nrdA (TPESAMD_1008); ribonucleoside-diphosphate reductase beta chain: nrdB (TPESAMD_0053).
2. dUDP <=> dUTP. ATP + dUDP <=> ADP + dUTP (R02331, EC 2.7.4.6). Catalysed by nucleoside-diphosphate kinase: ndk (TPESAMD_1010).
3. dUTP => dUMP. dUTP + H2O <=> dUMP + Diphosphate (R02100, EC 3.6.1.23). Catalysed by dUTP diphosphatase: dut (TPESAMD_0885).
4. dUMP => dTMP. 5,10-Methylenetetrahydrofolate + dUMP + NADPH + H+ <=> Tetrahydrofolate + dTMP + NADP+ (R06613, EC 2.1.1.148). Catalysed by thymidylate synthase (FAD): thyX (TPESAMD_1007).
5. dTMP => dTDP. ATP + dTMP <=> ADP + dTDP (R02094, EC 2.7.4.9). Catalysed by dTMP kinase: tmk (TPESAMD_0354).
6. dTDP <=> dTTP. ATP + dTDP <=> ADP + dTTP (R02093, EC 2.7.4.6). Catalysed by nucleoside-diphosphate kinase: ndk.

[Reaction sequence 2]
1. UMP <=> UDP. ATP + UMP <=> ADP + UDP (R00158, EC 2.7.4.22). Catalysed by uridylate kinase: pyrH (TPESAMD_0099).
2. UDP <=> UTP. ATP + UDP <=> ADP + UTP (R00156, EC 2.7.4.6). Catalysed by nucleoside-diphosphate kinase: ndk.
3. UTP => CTP. ATP + UTP + Ammonia <=> ADP + Orthophosphate + CTP (R00571, EC 6.3.4.2). Catalysed by CTP synthase: pyrG (TPESAMD_0305). Alternatively: ATP + UTP + L-Glutamine + H2O <=> ADP + Orthophosphate + CTP + L-Glutamate (R00573, EC 6.3.4.2). Catalysed by CTP synthase: pyrG.
4. CTP <=> CDP. ATP + CDP <=> ADP + CTP (R00570, EC 2.7.4.6). Catalysed by nucleoside-diphosphate kinase: ndk.

[Reaction sequence 3]
1. ADP => dADP. dADP + Thioredoxin disulfide + H2O <=> Thioredoxin + ADP (R02017, EC 1.17.4.1). Catalysed by ribonucleoside-diphosphate reductase alpha chain: nrdA; ribonucleoside-diphosphate reductase beta chain: nrdB.
2. dADP => dATP. ATP + dADP <=> ADP + dATP (R01137, EC 2.7.4.6). Catalysed by nucleoside-diphosphate kinase: ndk.
3. New starting compound: GDP => dGDP. dGDP + Thioredoxin disulfide + H2O <=> GDP + Thioredoxin (R02019, EC 1.17.4.1). Catalysed by ribonucleoside-diphosphate reductase alpha chain: nrdA; ribonucleoside-diphosphate reductase beta chain: nrdB.
4. dGDP => dGTP. ATP + dGDP <=> ADP + dGTP (R01857, EC 2.7.4.6). Catalysed by nucleoside-diphosphate kinase: ndk.
5. New starting compound: CDP => dCDP. dCDP + Thioredoxin disulfide + H2O <=> Thioredoxin + CDP (R02024, EC 1.17.4.1). Catalysed by ribonucleoside-diphosphate reductase alpha chain: nrdA; ribonucleoside-diphosphate reductase beta chain: nrdB.
6. dCDP <=> dCTP. ATP + dCDP <=> ADP + dCTP (R02326, EC 2.7.4.6). Catalysed by nucleoside-diphosphate kinase: ndk.
7. New starting compound: UDP => dUDP. Reaction R02018 (nrdA, nrdB), as in step 1 of reaction sequence 1.
8. dUDP <=> dUTP. Reaction R02331 (ndk), as in step 2 of reaction sequence 1.

[Further reactions]
  Uracil => UMP. UMP + Diphosphate <=> Uracil + 5-Phospho-alpha-D-ribose 1-diphosphate (R00966, EC 2.4.2.9). Catalysed by uracil phosphoribosyltransferase: upp (TPESAMD_0448).
  UMP => Uridine. UMP + H2O <=> Uridine + Orthophosphate (R00963, EC 3.1.3.5). Catalysed by 5'/3'-nucleotidase: surE (TPESAMD_0419); 5'-nucleotidase / UDP-sugar diphosphatase: ushA (TPESAMD_0104).
  Uridine => UMP. ATP + Uridine <=> ADP + UMP (R00964, EC 2.7.1.48). Catalysed by uridine kinase: TPESAMD_0667.
  Uridine => UMP. UTP + Uridine <=> UDP + UMP (R00967). Catalysed by uridine kinase: TPESAMD_0667.
  Uridine => UMP. GTP + Uridine <=> GDP + UMP (R00968, EC 2.7.1.48). Catalysed by uridine kinase: TPESAMD_0667.
  Uridine => UMP. ITP + Uridine <=> IDP + UMP (R00970). Catalysed by uridine kinase: TPESAMD_0667.
  Uridine <=> Uracil. Uridine + Orthophosphate <=> Uracil + alpha-D-Ribose 1-phosphate (R01876, EC 2.4.2.3). Catalysed by uridine phosphorylase: udp (TPESAMD_1027).
  Uridine => UMP. dGTP + Uridine <=> dGDP + UMP (R01880). Catalysed by uridine kinase: TPESAMD_0667.
  Uridine => UMP. dTTP + Uridine <=> dTDP + UMP (R02097). Catalysed by uridine kinase: TPESAMD_0667.
  Uridine => UMP. dCTP + Uridine <=> dCDP + UMP (R02327). Catalysed by uridine kinase: TPESAMD_0667.
  Uridine => UMP. dUTP + Uridine <=> dUDP + UMP (R02332). Catalysed by uridine kinase: TPESAMD_0667.
  dUMP => dUDP. ATP + dUMP <=> ADP + dUDP (R02098, EC 2.7.4.9). Catalysed by dTMP kinase: tmk.
  dUMP => Deoxyuridine. dUMP + H2O <=> Deoxyuridine + Orthophosphate (R02102, EC 3.1.3.5). Catalysed by 5'/3'-nucleotidase: surE; 5'-nucleotidase / UDP-sugar diphosphatase: ushA.
  Deoxyuridine <=> Uracil. Deoxyuridine + Orthophosphate <=> Uracil + 2-Deoxy-D-ribose 1-phosphate (R02484, EC 2.4.2.3). Catalysed by uridine phosphorylase: udp.
  dTMP => Thymidine. dTMP + H2O <=> Thymidine + Orthophosphate (R01569, EC 3.1.3.5). Catalysed by 5'/3'-nucleotidase: surE; 5'-nucleotidase / UDP-sugar diphosphatase: ushA.
  Cytidine => CMP. ATP + Cytidine <=> ADP + CMP (R00513, EC 2.7.1.48). Catalysed by uridine kinase: TPESAMD_0667.
  CMP => Cytidine. CMP + H2O <=> Cytidine + Orthophosphate (R00511, EC 3.1.3.5). Catalysed by 5'/3'-nucleotidase: surE; 5'-nucleotidase / UDP-sugar diphosphatase: ushA.
  Cytidine => CMP. UTP + Cytidine <=> UDP + CMP (R00516). Catalysed by uridine kinase: TPESAMD_0667.
  CMP <=> CDP. ATP + CMP <=> ADP + CDP (R00512, EC 2.7.4.25). Catalysed by CMP/dCMP kinase: cmk (TPESAMD_0342).
  dCMP => dUMP. dCMP + H2O <=> dUMP + Ammonia (R01663, EC 3.5.4.12). Catalysed by dCMP deaminase: dctD (TPESAMD_0274).
  dCMP => Deoxycytidine. dCMP + H2O <=> Deoxycytidine + Orthophosphate (R01664, EC 3.1.3.5). Catalysed by 5'/3'-nucleotidase: surE; 5'-nucleotidase / UDP-sugar diphosphatase: ushA.
  dCMP <=> dCDP. ATP + dCMP <=> ADP + dCDP (R01665, EC 2.7.4.25). Catalysed by CMP/dCMP kinase: cmk.
  2'-Deoxy-5-hydroxymethylcytidine-5'-diphosphate => 2'-Deoxy-5-hydroxymethylcytidine-5'-triphosphate. 2'-Deoxy-5-hydroxymethylcytidine-5'-diphosphate + ATP <=> 2'-Deoxy-5-hydroxymethylcytidine-5'-triphosphate + ADP (R00139, EC 2.7.4.6). Catalysed by nucleoside-diphosphate kinase: ndk.
  Cytidine => CMP. GTP + Cytidine <=> GDP + CMP (R00517, EC 2.7.1.48). Catalysed by uridine kinase: TPESAMD_0667.
  Cytidine => CMP. dATP + Cytidine <=> dADP + CMP (R01548). Catalysed by uridine kinase: TPESAMD_0667.
  Cytidine => CMP. dGTP + Cytidine <=> dGDP + CMP (R02091). Catalysed by uridine kinase: TPESAMD_0667.
  Cytidine => CMP. dCTP + Cytidine <=> dCDP + CMP (R02371). Catalysed by uridine kinase: TPESAMD_0667.
  Cytidine => CMP. dUTP + Cytidine <=> dUDP + CMP (R02372). Catalysed by uridine kinase: TPESAMD_0667.
  3'-UMP => Uridine. 3'-UMP + H2O <=> Uridine + Orthophosphate (R01877, EC 3.1.3.6). Catalysed by 5'/3'-nucleotidase: surE.
  3'-CMP => Cytidine. 3'-CMP + H2O <=> Cytidine + Orthophosphate (R02370, EC 3.1.3.6). Catalysed by 5'/3'-nucleotidase: surE.

[Compounds on the reference map, across all species]
UDP; DNA; RNA; CMP; CTP; L-Glutamine; UTP; Urea; beta-Alanine; UMP; Uracil; CDP; 5-Phospho-alpha-D-ribose 1-diphosphate; Carbamoyl phosphate; Thymine; Thymidine; 3-Oxopropanoate; dCMP; Orotate; Uridine; (S)-Dihydroorotate; dTDP; dTMP; dUMP; Cytosine; Malonate; 5,6-Dihydrouracil; N-Carbamoyl-L-aspartate; dCTP; dTTP; dUTP; Cytidine; Deoxyuridine; 2-Deoxy-D-ribose 1-phosphate; dCDP; Barbiturate; Deoxycytidine; 3',5'-Cyclic CMP; 3-Hydroxypropanoate; Orotidine 5'-phosphate; Pseudouridine 5'-phosphate; (R)-3-Amino-2-methylpropanoate; dUDP; 3'-UMP; Carbamate; Pseudouridine; Methylmalonate; 2',3'-Cyclic CMP; 2',3'-Cyclic UMP; 5-Methylcytosine; 3-Ureidopropionate; 5-Hydroxymethyldeoxycytidylate; 5-Methylbarbiturate; 3'-CMP; P1,P4-Bis(5'-uridyl) tetraphosphate; 2'-Deoxy-5-hydroxymethylcytidine-5'-diphosphate; 2'-Deoxy-5-hydroxymethylcytidine-5'-triphosphate; 3-Oxo-3-ureidopropanoate; (Z)-3-Ureidoacrylate peracid; (Z)-3-Peroxyaminoacrylate; Aminoacrylate; Ureidoacrylate; 3-Oxo-3-ureidoisobutyrate; (R)-5,6-Dihydrothymine; (R)-3-Ureidoisobutyrate; 3',5'-Cyclic UMP

Name of this pathway: Pyrimidine metabolism - Treponema pallidum subsp. pertenue SamoaD
KEGG pathway tpm00240
Class: Metabolism > Nucleotide metabolism

[Modules complete in this genome]
  Pyrimidine ribonucleotide biosynthesis, UMP => UDP/UTP,CDP/CTP (M00052)
  Deoxyribonucleotide biosynthesis, ADP/GDP/CDP/UDP => dATP/dGTP/dCTP/dUTP (M00053)
  Pyrimidine deoxyribonucleotide biosynthesis, UDP => dTTP (M00938)

[Related pathways]
  Pentose phosphate pathway; Alanine, aspartate and glutamate metabolism
